AGORA2 Oscillibacter nov ERR1022407: Cholesterol metabolism
Organism: Oscillibacter nov ERR1022407
3 reactions and 2 genes.
Reactions are grouped by the subsystem they have in other AGORA2 strains.

1. Dimethylallyltranstransferase (DMATT), EC 2.5.1.1
   Dimethylallyl diphosphate + Isopentenyl diphosphate => Geranyl diphosphate + Diphosphate  (cytoplasm)
   Genes: ERR1022407.contigs.RAST.CDS.2371 and unknown genes

2. Geranyltranstransferase (GRTT), EC 2.5.1.10
   Geranyl diphosphate + Isopentenyl diphosphate => Farnesyl diphosphate + Diphosphate  (cytoplasm)
   Genes: unknown genes and ERR1022407.contigs.RAST.CDS.2371

3. Farnesyltranstransferase (Trans, Trans, Cis-Geranylgeranyl Diphosphate-Generating) (FT), EC 2.5.1.-
   Farnesyl diphosphate + Isopentenyl diphosphate => Diphosphate + trans,trans,cis-Geranylgeranyl diphosphate  (cytoplasm)
   Genes: ERR1022407.contigs.RAST.CDS.1725

Genes: ERR1022407.contigs.RAST.CDS.2371, ERR1022407.contigs.RAST.CDS.1725